EMBL GEMs Anaerotignum lactatifermentans DSM 14214: Pyrimidine catabolism
Organism: Anaerotignum lactatifermentans DSM 14214
3 reactions and 2 genes.
The model file names no subsystems; reactions are grouped by the subsystem or pathway that their identifiers have in BiGG, VMH, KEGG or MetaCyc, so a group may be only a fragment of its pathway.

- 5,6-dihydrouracil + H2O → H+ + N-Carbamoyl-beta-alanine in the cytosol. Dihydropyrimidinase (5,6-dihydrouracil) (EC 3.5.2.2), no gene assigned.
- 2 H+ + H2O + N-Carbamoyl-beta-alanine → Beta-Alanine + CO2 + Ammonium in the cytosol. B-ureidopropionase (EC 3.5.1.6), encoded by INF29_RS04850.
- 5,6-dihydrouracil + NADP+ ⇌ H+ + NADPH + Uracil in the cytosol. Dihydrouracil dehydrogenase (NADP) (EC 1.3.1.2), encoded by WP_072849488.1.